A KEGG organism pathway
Organism: Egretta garzetta (little egret) (Eukaryotes > Animals > Birds > other Neoaves)
The steps and any description are KEGG's general ones. This genome's genes are matched to them by orthology.
Only part of this genome's gene assignments is listed here.

## Reaction sequence 1
Step 1: Oxaloacetate + Acetyl-CoA => Citrate. Citrate + CoA <=> Acetyl-CoA + H2O + Oxaloacetate (R00351, EC 2.3.3.1). Catalysed by citrate synthase: CS (104125062).
Step 2: Citrate => Isocitrate. Citrate <=> cis-Aconitate + H2O (R01325, EC 4.2.1.3). Catalysed by aconitate hydratase: ACO2 (104134250), ACO1 (104135076). Then: Isocitrate <=> cis-Aconitate + H2O (R01900, EC 4.2.1.3). Catalysed by aconitate hydratase: ACO2, ACO1. Alternatively: Citrate <=> Isocitrate (R01324, EC 4.2.1.3). Catalysed by aconitate hydratase: ACO2, ACO1.
Step 3: Isocitrate => 2-Oxoglutarate. Isocitrate + NADP+ <=> Oxalosuccinate + NADPH + H+ (R01899, EC 1.1.1.42). Catalysed by isocitrate dehydrogenase: IDH1 (104125087). Then: Oxalosuccinate <=> 2-Oxoglutarate + CO2 (R00268, EC 1.1.1.42). Catalysed by isocitrate dehydrogenase: IDH1. Alternatively: Isocitrate + NADP+ <=> 2-Oxoglutarate + CO2 + NADPH + H+ (R00267, EC 1.1.1.42). Catalysed by isocitrate dehydrogenase: IDH1. Alternatively: Isocitrate + NAD+ <=> 2-Oxoglutarate + CO2 + NADH + H+ (R00709, EC 1.1.1.41). Catalysed by isocitrate dehydrogenase (NAD+): IDH3A (104130745), 104134110.

## Further reactions
  3-Methyl-2-oxobutanoic acid <=> L-Valine. L-Valine + 2-Oxoglutarate <=> 3-Methyl-2-oxobutanoic acid + L-Glutamate (R01214, EC 2.6.1.42). Catalysed by branched-chain amino acid aminotransferase: BCAT1 (104135088).
  (S)-3-Methyl-2-oxopentanoic acid <=> L-Isoleucine. L-Isoleucine + 2-Oxoglutarate <=> (S)-3-Methyl-2-oxopentanoic acid + L-Glutamate (R02199, EC 2.6.1.42). Catalysed by branched-chain amino acid aminotransferase: BCAT1.
  N-Acetylornithine => L-Ornithine. N-Acetylornithine + H2O <=> Acetate + L-Ornithine (R00669, EC 3.5.1.14). Catalysed by aminoacylase: ACY1 (104126741).
  2-Oxoglutarate <=> L-Glutamate. L-Alanine + 2-Oxoglutarate <=> Pyruvate + L-Glutamate (R00258, EC 2.6.1.2). Catalysed by alanine transaminase: GPT2 (104125556).
  Links 2-Oxoglutarate + L-Phenylalanine and L-Glutamate + Phenylpyruvate. L-Phenylalanine + 2-Oxoglutarate <=> Phenylpyruvate + L-Glutamate (R00694, EC 2.6.1.1). Catalysed by aspartate aminotransferase, cytoplasmic: GOT1 (104129079); aspartate aminotransferase, mitochondrial: GOT2 (104130242).
  Links 2-Oxoglutarate + L-Tyrosine and L-Glutamate + 3-(4-Hydroxyphenyl)pyruvate. L-Tyrosine + 2-Oxoglutarate <=> 3-(4-Hydroxyphenyl)pyruvate + L-Glutamate (R00734, EC 2.6.1.1). Catalysed by aspartate aminotransferase, cytoplasmic: GOT1; aspartate aminotransferase, mitochondrial: GOT2.
  2-Oxoglutarate => Succinyl-CoA. 2-Oxoglutarate + CoA + NAD+ <=> Succinyl-CoA + CO2 + NADH + H+ (R08549, EC 1.2.1.105). Catalysed by 2-oxoglutarate dehydrogenase E1 component: OGDHL (104122469), 104132897; dihydrolipoyl dehydrogenase: DLD (104123791); 2-oxoglutarate dehydrogenase E2 component (dihydrolipoamide succinyltransferase): DLST (104133229).
  2-Oxoadipate => Glutaryl-CoA. 2-Oxoadipate + CoA + NAD+ <=> Glutaryl-CoA + CO2 + NADH + H+ (R01933, EC 1.2.1.-). Catalysed by dihydrolipoyl dehydrogenase: DLD; 2-oxoglutarate dehydrogenase E2 component (dihydrolipoamide succinyltransferase): DLST; 2-oxoadipate dehydrogenase E1 component: DHTKD1 (104135760).
  2-Oxoadipate <=> L-2-Aminoadipate. L-2-Aminoadipate + 2-Oxoglutarate <=> 2-Oxoadipate + L-Glutamate (R01939, EC 2.6.1.39). Catalysed by kynurenine/2-aminoadipate aminotransferase: AADAT (104123112).
  Pyruvate => Acetyl-CoA. Pyruvate + CoA + NAD+ <=> Acetyl-CoA + CO2 + NADH + H+ (R00209, EC 1.2.1.104). Catalysed by pyruvate dehydrogenase E1 component subunit alpha: PDHA1 (104135192); pyruvate dehydrogenase E1 component subunit beta: PDHB (104134751); dihydrolipoyl dehydrogenase: DLD; pyruvate dehydrogenase E2 component (dihydrolipoyllysine-residue acetyltransferase): DLAT (104125937).
  3-Methyl-2-oxobutanoic acid => 2-Methylpropanoyl-CoA. 3-Methyl-2-oxobutanoic acid + CoA + NAD+ <=> 2-Methylpropanoyl-CoA + CO2 + NADH + H+ (R01210, EC 1.2.1.25). Catalysed by 2-oxoisovalerate dehydrogenase E1 component subunit beta: BCKDHB (104132743); dihydrolipoyl dehydrogenase: DLD; 2-oxoisovalerate dehydrogenase E2 component (dihydrolipoyl transacylase): DBT (104134030).
  2-Oxobutanoate <=> (S)-2-Aminobutanoate. (S)-2-Aminobutanoate + 2-Oxoglutarate <=> 2-Oxobutanoate + L-Glutamate (R10991, EC 2.6.1.42). Catalysed by branched-chain amino acid aminotransferase: BCAT1.
  2-Oxobutanoate <=> (S)-2-Aminobutanoate. L-Alanine + 2-Oxobutanoate <=> Pyruvate + (S)-2-Aminobutanoate (R10992, EC 2.6.1.44). Catalysed by alanine-glyoxylate transaminase / (R)-3-amino-2-methylpropionate-pyruvate transaminase: AGXT2 (104133922).
  (S)-3-Methyl-2-oxopentanoic acid => (S)-2-Methylbutanoyl-CoA. (S)-3-Methyl-2-oxopentanoic acid + CoA + NAD+ <=> (S)-2-Methylbutanoyl-CoA + CO2 + NADH + H+ (R03171, EC 1.2.1.25). Catalysed by 2-oxoisovalerate dehydrogenase E1 component subunit beta: BCKDHB; dihydrolipoyl dehydrogenase: DLD; 2-oxoisovalerate dehydrogenase E2 component (dihydrolipoyl transacylase): DBT.
  Oxaloacetate <=> L-Aspartate. L-Aspartate + 2-Oxoglutarate <=> Oxaloacetate + L-Glutamate (R00355, EC 2.6.1.1). Catalysed by aspartate aminotransferase, cytoplasmic: GOT1; aspartate aminotransferase, mitochondrial: GOT2.
  4-Methyl-2-oxopentanoate <=> L-Leucine. L-Leucine + 2-Oxoglutarate <=> 4-Methyl-2-oxopentanoate + L-Glutamate (R01090, EC 2.6.1.42). Catalysed by branched-chain amino acid aminotransferase: BCAT1.
  4-Methyl-2-oxopentanoate => 3-Methylbutanoyl-CoA. 4-Methyl-2-oxopentanoate + CoA + NAD+ <=> 3-Methylbutanoyl-CoA + CO2 + NADH + H+ (R01651, EC 1.2.1.25). Catalysed by 2-oxoisovalerate dehydrogenase E1 component subunit beta: BCKDHB; dihydrolipoyl dehydrogenase: DLD; 2-oxoisovalerate dehydrogenase E2 component (dihydrolipoyl transacylase): DBT.
  L-Alanine <=> Pyruvate. L-Alanine + Glyoxylate <=> Pyruvate + Glycine (R00369, EC 2.6.1.44). Catalysed by alanine-glyoxylate transaminase / (R)-3-amino-2-methylpropionate-pyruvate transaminase: AGXT2; alanine-glyoxylate transaminase / serine-glyoxylate transaminase / serine-pyruvate transaminase: AGXT (104131298).
  Links 2-Oxo-5-methylthiopentanoic acid and Homomethionine. 2-Oxo-5-methylthiopentanoic acid + L-Amino acid <=> Homomethionine + 2-Oxo acid (R08622, EC 2.6.1.-). Catalysed by branched-chain amino acid aminotransferase: BCAT1.
  Links 2-Oxo-6-methylthiohexanoic acid and Dihomomethionine. 2-Oxo-6-methylthiohexanoic acid + L-Amino acid <=> Dihomomethionine + 2-Oxo acid (R08626, EC 2.6.1.-). Catalysed by branched-chain amino acid aminotransferase: BCAT1.

This pathway is 2-Oxocarboxylic acid metabolism - Egretta garzetta (little egret).
KEGG pathway egz01210
Class: Pathway map

2-Oxocarboxylic acids, also called 2-oxo acids and alpha-keto acids, are the most elementary set of metabolites that includes pyruvate (2-oxopropanoate), 2-oxobutanoate, oxaloacetate (2-oxosuccinate) and 2-oxoglutarate. This diagram illustrates the architecture of chain extension and modification reaction modules for 2-oxocarboxylic acids. The chain extension module RM001 is a tricarboxylic pathway where acetyl-CoA derived carbon is used to extend the chain length by one. The chain modification modules RM002 (including RM032) and RM033, together with a reductive amination step (RC00006 or RC00036), generate basic and branched-chain amino acids, respectively. The modification module RM030 is used in the biosynthesis of glucosinolates, a class of plant secondary metabolites, for conversion to oxime followed by addition of thio-glucose moiety. Furthermore, the chain extension from 2-oxoadipate to 2-oxosuberate is followed by coenzyme B biosynthesis in methonogenic archaea.

## Modules complete in this genome
  Citrate cycle, first carbon oxidation, oxaloacetate => 2-oxoglutarate (M00010)
  Citrate cycle, second carbon oxidation, 2-oxoglutarate => oxaloacetate (M00011)
  Pyruvate oxidation, pyruvate => acetyl-CoA (M00307)
